Tyrosine metabolism in Streptococcus agalactiae GB00999
Subsystem of AGORA2 Streptococcus agalactiae GB00999, a genome-scale metabolic model of Streptococcus agalactiae GB00999, version 2.01. It holds 3 reactions and 8 genes.

reaction | equation | compartment | EC | gene rule | PMID
3, 4-Dihydroxyphenylethyleneglycol:NAD+ Oxidoreductase | 3,4-Dihydroxymandelaldehyde + H+ + NADH ⇌ 3,4-Dihydroxyphenylethyleneglycol + NAD+ | cytosol | 1.1.1.1 | SAG0378_RS0100160 or SAG0378_RS0100165 or QOR44_RS07990 [WP_001200719.1] | -
ATP:[protein]-L-tyrosine O-phosphotransferase (receptor-type) | ATP + H+ + Protein tyrosine ⇌ Protein Tyrosine Phosphate + ADP | cytosol | - | WP_001215138.1 or WP_041971581.1 or WP_000884290.1 | -
Tyrosine Transaminase | 2-Oxoglutarate + L-tyrosine ⇌ 3-(4-hydroxyphenyl)pyruvate + L-glutamate | cytosol | 2.6.1.1, 2.6.1.5, 2.6.1.57, 2.6.1.9 | 1154969.3.1701_18.peg or 1154969.3.254_21.peg | -

Genes: SAG0378_RS0100160, SAG0378_RS0100165, QOR44_RS07990, WP_001215138.1, WP_041971581.1, WP_000884290.1, 1154969.3.1701_18.peg, 1154969.3.254_21.peg